One subsystem of AGORA2 Helicobacter pylori GAM252Bi, a genome-scale metabolic model of Helicobacter pylori GAM252Bi, version 2.01: 4 reactions and 3 genes.
Reactions are grouped by the subsystem they have in other AGORA2 strains.

1. Dimethylallyltranstransferase, EC 2.5.1.1
   Dimethylallyl diphosphate + Isopentenyl diphosphate => Geranyl diphosphate + Diphosphate  (cytoplasm)
   Genes: unknown genes and HMPREF1413_RS06340 and unknown gene
   Rhea 22411; KEGG R01658; MetaNetX MNXR97512

2. Geranyltranstransferase, EC 2.5.1.10
   Geranyl diphosphate + Isopentenyl diphosphate => Farnesyl diphosphate + Diphosphate  (cytoplasm)
   Genes: (unknown gene and HMPREF1413_RS06340 and unknown genes or HMPREF1413_RS06340
   Rhea 19364; KEGG R02003; MetaNetX MNXR99634

3. Farnesyltranstransferase (Trans, Trans, Cis-Geranylgeranyl Diphosphate-Generating), EC 2.5.1.-
   Farnesyl diphosphate + Isopentenyl diphosphate => Diphosphate + trans,trans,cis-Geranylgeranyl diphosphate  (cytoplasm)
   Genes: HMPREF1413_RS04825
   MetaNetX MNXR99666

4. Squalene epoxidase (nad[c])
   proton + Nicotinamide adenine dinucleotide - reduced + O2 + squalene => (S)-2,3-epoxysqualene + Water + Nicotinamide adenine dinucleotide  (cytoplasm)
   Genes: WP_001949231.1
   MetaNetX MNXR4898

Subsystem: Cholesterol metabolism